A KEGG organism pathway
Organism: Citrobacter sp. TBCP-5362 (Prokaryotes > Bacteria > Enterobacteria > Citrobacter)
Genes are placed on KEGG's reference pathway by orthology. The organism may not use every step.
Only part of this genome's gene assignments is listed here.

Reactions
* 1D-myo-Inositol 3-phosphate => myo-Inositol. 1D-myo-Inositol 3-phosphate + H2O <=> myo-Inositol + Orthophosphate (R01187, EC 3.1.3.25). Catalysed by myo-inositol-1(or 4)-monophosphatase: suhB (FD428_05860).
* Inositol 1-phosphate => myo-Inositol. Inositol 1-phosphate + H2O <=> myo-Inositol + Orthophosphate (R01185, EC 3.1.3.25). Catalysed by myo-inositol-1(or 4)-monophosphatase: suhB.
* myo-Inositol <=> 2,4,6/3,5-Pentahydroxycyclohexanone. myo-Inositol + NAD+ <=> 2,4,6/3,5-Pentahydroxycyclohexanone + NADH + H+ (R01183, EC 1.1.1.18). Catalysed by myo-inositol 2-dehydrogenase / D-chiro-inositol 1-dehydrogenase: iolG (FD428_05165).
* 2,4,6/3,5-Pentahydroxycyclohexanone <=> 3D-3,5/4-Trihydroxycyclohexane-1,2-dione. 2,4,6/3,5-Pentahydroxycyclohexanone <=> 3D-3,5/4-Trihydroxycyclohexane-1,2-dione + H2O (R02782, EC 4.2.1.44). Catalysed by inosose dehydratase: iolE (FD428_05195).
* 2-Deoxy-5-keto-D-gluconic acid => 2-Deoxy-5-keto-D-gluconic acid 6-phosphate. 2-Deoxy-5-keto-D-gluconic acid + ATP <=> 2-Deoxy-5-keto-D-gluconic acid 6-phosphate + ADP (R05661, EC 2.7.1.92). Catalysed by 5-dehydro-2-deoxygluconokinase: iolC (FD428_05190).
* Glycerone phosphate => D-Glyceraldehyde 3-phosphate. D-Glyceraldehyde 3-phosphate <=> Glycerone phosphate (R01015, EC 5.3.1.1). Catalysed by triosephosphate isomerase (TIM): tpiA (FD428_20685).
* myo-Inositol 4-phosphate => myo-Inositol. myo-Inositol 4-phosphate + H2O <=> myo-Inositol + Orthophosphate (R01186, EC 3.1.3.25). Catalysed by myo-inositol-1(or 4)-monophosphatase: suhB.
* 1D-chiro-Inositol <=> 1-Keto-D-chiro-inositol. 1D-chiro-Inositol + NAD+ <=> 1-Keto-D-chiro-inositol + NADH + H+ (R09951, EC 1.1.1.369). Catalysed by myo-inositol 2-dehydrogenase / D-chiro-inositol 1-dehydrogenase: iolG.

The pathway described above: Inositol phosphate metabolism - Citrobacter sp. TBCP-5362
KEGG pathway ciq00562
Class: Metabolism > Carbohydrate metabolism
